One subsystem of 382_genome (pavan-kumar-s/community_modelling), a genome-scale metabolic model of an organism or community that the file does not name: 34 reactions and 2 genes.

reaction | equation | compartment | EC | gene rule | PMID
Butanoate:CoA ligase (AMP-forming) | ATP + CoA + Butyrate -> PPi + H+ + AMP + Butyryl-CoA | cytosol | 6.2.1.3 | NODE_1_369356_367674 | -
Palmitate:CoA ligase (AMP-forming) | ATP + CoA + Palmitate -> PPi + H+ + AMP + Palmitoyl-CoA | cytosol | 6.2.1.3 | NODE_1_369356_367674 | -
Ferulate:CoA ligase (AMP-forming) | ATP + CoA + Ferulate -> PPi + H+ + AMP + Feruloyl-CoA | cytosol | 6.2.1.34 | NODE_1_271583_273154 | -
FACOAL140(ISO) | ATP + CoA + fa1 -> PPi + AMP + fa1coa | cytosol | 6.2.1.3 | NODE_1_369356_367674 | -
FACOAL150(anteiso) | ATP + CoA + fa4 -> PPi + AMP + fa4coa | cytosol | 6.2.1.3 | NODE_1_369356_367674 | -
FACOAL150(ISO) | ATP + CoA + fa3 -> PPi + AMP + fa3coa | cytosol | 6.2.1.3 | NODE_1_369356_367674 | -
FACOAL160(ISO) | ATP + CoA + fa6 -> PPi + AMP + fa6coa | cytosol | 6.2.1.3 | NODE_1_369356_367674 | -
FACOAL170(anteiso) | ATP + CoA + fa12 -> PPi + AMP + fa12coa | cytosol | 6.2.1.3 | NODE_1_369356_367674 | -
FACOAL170(ISO) | ATP + CoA + fa11 -> PPi + AMP + fa11coa | cytosol | 6.2.1.3 | NODE_1_369356_367674 | -
acyl-coenzyme A ligase | ATP + CoA + Myristic acid -> PPi + H+ + AMP + Myristoyl-CoA | cytosol | 6.2.1.3 | NODE_1_369356_367674 | -
fatty-acid-CoA ligase (decanoate transport via vectoral Co-A coupling) | ATP [cytosol] + CoA [cytosol] + H+ [extracellular space] + Decanoate [extracellular space] -> PPi [cytosol] + 2 H+ [cytosol] + AMP [cytosol] + Decanoyl-CoA [cytosol] | several | 6.2.1.3 | NODE_1_369356_367674 | -
fatty-acid-CoA ligase (dodecanoate transport via vectoral Co-A coupling) | ATP [cytosol] + CoA [cytosol] + H+ [extracellular space] + ddca [extracellular space] -> PPi [cytosol] + 2 H+ [cytosol] + AMP [cytosol] + Lauroyl-CoA [cytosol] | several | 6.2.1.3 | NODE_1_369356_367674 | -
fatty-acid-CoA ligase (tetradecanoate transport via vectoral Co-A coupling) | ATP [cytosol] + CoA [cytosol] + H+ [extracellular space] + Myristic acid [extracellular space] -> PPi [cytosol] + 2 H+ [cytosol] + AMP [cytosol] + Myristoyl-CoA [cytosol] | several | 6.2.1.3 | NODE_1_369356_367674 | -
fatty-acid-CoA ligase (tetradecenoate transport via vectoral Co-A coupling) | ATP [cytosol] + CoA [cytosol] + H+ [extracellular space] + tetradecenoate [extracellular space] -> PPi [cytosol] + H+ [cytosol] + AMP [cytosol] + Tetradecenoyl-CoA [cytosol] | several | 6.2.1.3 | NODE_1_369356_367674 | -
fatty-acid-CoA ligase (hexadecanoate transport via vectoral Co-A coupling) | ATP [cytosol] + CoA [cytosol] + H+ [extracellular space] + Palmitate [extracellular space] -> PPi [cytosol] + 2 H+ [cytosol] + AMP [cytosol] + Palmitoyl-CoA [cytosol] | several | 6.2.1.3 | NODE_1_369356_367674 | -
fatty-acid-CoA ligase (hexadecenoate transport via vectoral Co-A coupling) | ATP [cytosol] + CoA [cytosol] + H+ [extracellular space] + hexadecenoate [extracellular space] -> PPi [cytosol] + H+ [cytosol] + AMP [cytosol] + Hexadecenoyl-CoA [cytosol] | several | 6.2.1.3 | NODE_1_369356_367674 | -
fatty-acid-CoA ligase (octadecanoate transport via vectoral Co-A coupling) | ATP [cytosol] + CoA [cytosol] + H+ [extracellular space] + ocdca [extracellular space] -> PPi [cytosol] + 2 H+ [cytosol] + AMP [cytosol] + strcoa [cytosol] | several | 6.2.1.3 | NODE_1_369356_367674 | -
fatty-acid-CoA ligase (octadecenoate transport via vectoral Co-A coupling) | ATP [cytosol] + CoA [cytosol] + H+ [extracellular space] + octadecenoate [extracellular space] -> PPi [cytosol] + H+ [cytosol] + AMP [cytosol] + Octadecenoyl-CoA [cytosol] | several | 6.2.1.3 | NODE_1_369356_367674 | -
fatty-acid-CoA ligase (hexanoate transport via vectoral Co-A coupling) | ATP [cytosol] + CoA [cytosol] + H+ [extracellular space] + Hexanoate [extracellular space] -> PPi [cytosol] + 2 H+ [cytosol] + AMP [cytosol] + Hexanoyl-CoA [cytosol] | several | 6.2.1.3 | NODE_1_369356_367674 | -
fatty-acid-CoA ligase (octanoate transport via vectoral Co-A coupling) | ATP [cytosol] + CoA [cytosol] + H+ [extracellular space] + octanoate [extracellular space] -> PPi [cytosol] + 2 H+ [cytosol] + AMP [cytosol] + Octanoyl-CoA [cytosol] | several | 6.2.1.3 | NODE_1_369356_367674 | -
octanoyl-CoA ligase | ATP + CoA + octanoate -> PPi + H+ + AMP + Octanoyl-CoA | cytosol | 6.2.1.3 | NODE_1_369356_367674 | -
fatty-acid--CoA ligase (octadecynoate) | ATP + CoA + octadecynoate -> PPi + AMP + Octadecynoyl-CoA | cytosol | 6.2.1.3 | NODE_1_369356_367674 | -
acyl-coenzyme A ligase | ATP + CoA + ocdca -> PPi + H+ + AMP + strcoa | cytosol | 6.2.1.3 | NODE_1_369356_367674 | -
acyl-coenzyme A ligase | ATP + CoA + ddca -> PPi + H+ + AMP + Lauroyl-CoA | cytosol | 6.2.1.3 | NODE_1_369356_367674 | -
fatty-acid--CoA ligase (decanoate), peroxisomal | ATP + CoA + Decanoate -> PPi + H+ + AMP + Decanoyl-CoA | cytosol | 6.2.1.3 | NODE_1_369356_367674 | -
fatty-acid--CoA ligase (Iso-C16:1) | ATP + CoA + Fatty acid (Iso-C16:1) <-> PPi + H+ + AMP + Iso-C16:1 CoA | cytosol | 6.2.1.3 | NODE_1_369356_367674 | -
fatty-acid--CoA ligase (anteiso-C17:1) | ATP + CoA + Fatty acid (Anteiso-C17:1) <-> PPi + H+ + AMP + Anteiso-C17:1 CoA | cytosol | 6.2.1.3 | NODE_1_369356_367674 | -
fatty-acid--CoA ligase (Iso-C17:1) | ATP + CoA + Fatty acid (Iso-C17:1) <-> PPi + H+ + AMP + Iso-C17:1 CoA | cytosol | 6.2.1.3 | NODE_1_369356_367674 | -
fatty-acid--CoA ligase (Iso-C14:0) | ATP + CoA + fa1 -> PPi + AMP + Iso-C14:0 CoA | cytosol | 6.2.1.3 | NODE_1_369356_367674 | -
fatty-acid--CoA ligase (anteiso-C15:0) | ATP + CoA + fa4 -> PPi + AMP + Anteiso-C15:0 CoA | cytosol | 6.2.1.3 | NODE_1_369356_367674 | -
fatty-acid--CoA ligase (Iso-C15:0) | ATP + CoA + fa3 -> PPi + AMP + Iso-C15:0 CoA | cytosol | 6.2.1.3 | NODE_1_369356_367674 | -
fatty-acid--CoA ligase (Iso-C16:0) | ATP + CoA + fa6 -> PPi + AMP + Iso-C16:0 CoA | cytosol | 6.2.1.3 | NODE_1_369356_367674 | -
fatty-acid--CoA ligase (Iso-C17:0) | ATP + CoA + fa11 -> PPi + AMP + Iso-C17:0 CoA | cytosol | 6.2.1.3 | NODE_1_369356_367674 | -
acyl coa transferase (c18:1(c9)) | ATP + CoA + Oleate -> PPi + H+ + AMP + cis-octadec-9-enoyl-coa | cytosol | 6.2.1.3 | NODE_1_369356_367674 | -

Subsystem: 6-gingerol analog biosynthesis (engineered)